KBase model GCF_000284415.1: genome-scale metabolic model of Pararhodospirillum photometricum DSM 122

The model has 1084 reactions, 1049 metabolites and 709 genes. Metabolites by compartment: cytosol 963, extracellular space 86.
The model file names no subsystems; reactions are grouped by the subsystem or pathway that their identifiers have in BiGG, VMH, KEGG or MetaCyc, so a group may be only a fragment of its pathway.

Subsystems (reactions, genes):
- Reactions with no subsystem: 200, 167
- Glycerophospholipid metabolism: 91, 13
- Exchange and demand reactions: 89, 0
- Transport: 48, 37
- Purine metabolism: 41, 37
- Porphyrin and chlorophyll metabolism: 34, 31
- Transport, Inner Membrane: 33, 49
- Pyrimidine metabolism: 31, 26
- Fatty acid biosynthesis: 29, 17
- Glycine, serine and threonine metabolism: 20, 25
- Glycolysis / Gluconeogenesis: 19, 24
- Phenylalanine, tyrosine and tryptophan biosynthesis: 19, 19
- Arginine and proline metabolism: 18, 15
- Lipopolysaccharide biosynthesis: 18, 11
- Cysteine and methionine metabolism: 17, 24
- Fatty acid elongation: 17, 8
- Valine, leucine and isoleucine degradation: 16, 21
- Ubiquinone and other terpenoid-quinone biosynthesis: 14, 13
- Folate biosynthesis: 13, 9
- Glyoxylate and dicarboxylate metabolism: 13, 12
- Terpenoid backbone biosynthesis: 13, 7
- Histidine metabolism: 12, 15
- Nicotinate and nicotinamide metabolism: 12, 8
- Pantothenate and CoA biosynthesis: 11, 7
- Alanine, aspartate and glutamate metabolism: 10, 19
- Lipopolysaccharide Biosynthesis / Recycling: 10, 0
- Riboflavin metabolism: 9, 6
- Propanoate metabolism: 9, 8
- Inorganic Ion Transport and Metabolism: 9, 21
- Valine, leucine and isoleucine biosynthesis: 9, 8
- Lysine biosynthesis: 9, 6
- Oxidative Phosphorylation: 8, 15
- Citrate cycle (TCA cycle): 8, 7
- Peptidoglycan biosynthesis: 7, 5
- One carbon pool by folate: 7, 4
- Starch and sucrose metabolism: 7, 4
- Streptomycin biosynthesis: 6, 10
- Amino sugar and nucleotide sugar metabolism: 6, 5
- Pyruvate metabolism: 6, 6
- Glutathione metabolism: 5, 8
- beta-Alanine metabolism: 5, 11
- Vitamin B6 metabolism: 5, 4
- Thiamine metabolism: 5, 3
- Pentose phosphate pathway: 5, 5
- Cofactor and Prosthetic Group Biosynthesis: 4, 6
- Fatty Acid Degradation: 4, 9
- Carbon fixation in photosynthetic organisms: 4, 7
- Carotenoid biosynthesis: 3, 3
- Methane metabolism: 3, 6
- Phenylalanine metabolism: 3, 4
- Glycerolipid metabolism: 3, 5
- Sulfur metabolism: 3, 3
- D-Alanine metabolism: 3, 2
- Butanoate metabolism: 3, 8
- Cysteine Metabolism: 2, 6
- Alternate Carbon Metabolism: 2, 2
- Transport, Vacuolar: 2, 1
- Inositol phosphate metabolism: 2, 2
- Fructose and mannose metabolism: 2, 3
- Phosphonate and phosphinate metabolism: 2, 3
- Aminobenzoate degradation: 2, 3
- superpathway of chorismate metabolism: 2, 1
- Lysine degradation: 2, 1
- Nitrogen metabolism: 2, 9
- Citric Acid Cycle: 2, 4
- Tryptophan metabolism: 2, 2
- Lipid A-core biosynthesis (E. coli K-12): 2, 2
- D-Glutamine and D-glutamate metabolism: 2, 2
- Biotin metabolism: 2, 2
- adenosylcobalamin biosynthesis II (aerobic): 2, 2
- aerobic respiration I (cytochrome c): 2, 5
- Synthesis and degradation of ketone bodies: 2, 2
- long-chain fatty acid activation: 2, 5
- Valine, leucine, and isoleucine metabolism: 2, 2
- Biosynthesis of siderophore group nonribosomal peptides: 1, 1
- Benzoate degradation: 1, 1
- (aminomethyl)phosphonate degradation: 1, 1
- Methionine Metabolism: 1, 1
- Purine and Pyrimidine Biosynthesis: 1, 1
- Cyanoamino acid metabolism: 1, 1
- catechol degradation to beta-ketoadipate: 1, 1
- superpathway of phospholipid biosynthesis I (bacteria): 1, 1
- Peptidoglycan Metabolism: 1, 2
- Pentose and glucuronate interconversions: 1, 1
- Galactose metabolism: 1, 3
- superoxide radicals degradation: 1, 1
- Oxidoreduction of electron transfer metabolites: 1, 16
- rubber biosynthesis: 1, 1
- Alanine and Aspartate Metabolism: 1, 1
- ATP biosynthesis: 1, 6
- enterobacterial common antigen biosynthesis: 1, 1
- L-methionine salvage from L-homocysteine: 1, 1
- L-valine degradation I: 1, 1
- Central Metabolism: 1, 2
- Carbon fixation pathways in prokaryotes: 1, 4
- superpathway of cytosolic glycolysis (plants), pyruvate dehydrogenase and TCA cycle: 1, 2
- Channel-type facilitator: 1, 2
- Styrene degradation: 1, 1
- Nucleotide Metabolism: 1, 1
- arsenic detoxification (mammals): 1, 1
- superpathway of histidine, purine, and pyrimidine biosynthesis: 1, 1
- Transport, Outer Membrane Porin: 1, 2
- Respiration: 1, 1
- sedoheptulose bisphosphate bypass: 1, 2
- Fatty acid activation: 1, 5
- Teichoic acid biosynthesis: 1, 0
- Threonine and Lysine Metabolism: 1, 0
- Fatty acid synthesis: 1, 0
- L-lysine biosynthesis I: 1, 0
- Transport, extracellular: 1, 0
- superpathway of (Kdo)2-lipid A biosynthesis: 1, 0
- Lipids: 1, 0

Biomass reaction GramNegativeBiomass auto biomass: 35.5403 H2O + 40.1102 ATP + 0.00309647 NAD + 0.00309647 NADP + 0.00309647 CoA + 0.00309647 FAD + 0.00309647 Pyridoxal phosphate + 0.00309647 S-Adenosyl-L-methionine + 0.219088 L-Glutamate + 0.00309647 Heme + 0.00309647 Mn2+ + 0.50987 Glycine + 0.00309647 Zn2+ + 0.427934 L-Alanine + 0.135407 GTP + 0.285438 L-Lysine + 0.200831 L-Aspartate + 0.00309647 GSH + 0.00309647 Sulfate + 0.246697 L-Arginine + 0.0841036 CTP + 0.219088 L-Glutamine + 0.179456 L-Serine + 0.00309647 TPP + 0.00309647 Cu2+ + 0.127801 L-Methionine + 0.0908319 UTP + 0.00309647 Ca2+ + 0.0472019 L-Tryptophan + 0.154519 L-Phenylalanine + 0.120677 L-Tyrosine + 0.0761465 L-Cysteine + 0.00309647 Tetrahydrofolate + 0.00309647 Cl- + 0.375389 L-Leucine + 0.0113089 dATP + 0.00309647 Putrescine + 0.0792636 L-Histidine + 0.184355 L-Proline + 0.200831 L-Asparagine + 0.00309647 Co2+ + 0.352233 L-Valine + 0.211073 L-Threonine + 0.00309647 Calomide + 0.00309647 10-Formyltetrahydrofolate + 0.00309647 K+ + 0.00309647 Riboflavin + 0.0207276 dGTP + 0.00309647 Mg + 0.00309647 Spermidine + 0.241799 L-Isoleucine + 0.00309647 5-Methyltetrahydrofolate + 0.0207276 dCTP + 0.0113089 TTP + 0.00309647 Siroheme + 0.0250106 Bactoprenyl diphosphate + 0.00309647 Fe2+ + 0.00309647 fe3 + 0.00309647 ACP + 0.00309647 2-Demethylmenaquinone 8 + 0.0250106 core oligosaccharide lipid A + 0.00309647 Menaquinone 8 + 0.010648 phosphatidylethanolamine dioctadecanoyl + 0.010648 Phosphatidylglycerol dioctadecanoyl + 0.00309647 Ubiquinone-8 + 0.0250106 Peptidoglycan polymer (n subunits) + 0.010648 Diisoheptadecanoylphosphatidylethanolamine + 0.010648 Dianteisoheptadecanoylphosphatidylethanolamine + 0.010648 Diisoheptadecanoylphosphatidylglycerol + 0.010648 Dianteisoheptadecanoylphosphatidylglycerol + 0.010648 Stearoylcardiolipin (B. subtilis) + 0.010648 Isoheptadecanoylcardiolipin (B. subtilis) + 0.010648 Anteisoheptadecanoylcardiolipin (B. subtilis) + Protein biosynthesis + DNA replication + RNA transcription => 40 ADP + 39.9969 Phosphate + 0.484591 PPi + 40 H+ + 0.00309647 Dimethylbenzimidazole + 0.00309647 Cobinamide + Biomass + 0.00309647 apo-ACP + 0.0250106 Peptidoglycan polymer (n-1 subunits)